One subsystem of 1496.6008.PATRIC.KEGGprot.bhi (csbl/cdifficile_diet_interactions), a genome-scale metabolic model of an organism or community that the file does not name: 3 reactions and 4 genes.
The model file names no subsystems; reactions are grouped by the subsystem or pathway that their identifiers have in BiGG, VMH, KEGG or MetaCyc, so a group may be only a fragment of its pathway.
The model names genes by KEGG entries, such as hwc:Hqrw_3305. These are probably homologs, not this organism's own genes.

1. Biotin:CoA ligase (AMP-forming), EC 6.2.1.11, 6.3.4.10, 6.3.4.11
   BIOT + ATP → Biotinyl-5-AMP + PPi  (cytosol)
   Genes: hwc:Hqrw_3305 or wci:WS105_0555 or cdf:CD630_35580

2. Biotinyl-5'-AMP:apo-[carboxylase] ligase (AMP-forming), EC 6.3.4.10, 6.3.4.11, 6.3.4.15
   Apo-[carboxylase] + Biotinyl-5-AMP ⇌ AMP + 2 H+ + Holo-[carboxylase]  (cytosol)
   Genes: hwc:Hqrw_3305 or wci:WS105_0555 or cdf:CD630_35580

3. 7,8-Diaminononanoate:carbon-dioxide cyclo-ligase, EC 6.3.3.3
   7-8-Diaminononanoate + ATP + CO2 → Dethiobiotin + ADP + Phosphate + 3 H+  (cytosol)
   Genes: sgl:SG1466

Genes: hwc:Hqrw_3305, wci:WS105_0555, cdf:CD630_35580, sgl:SG1466

Subsystem: Biotin metabolism